Mus musculus (SchroederLabWSU/ecMMU1868-TPS): Alanine and aspartate metabolism
Organism: Mus musculus
19 reactions and 14 genes.

reaction | equation | compartment | EC | gene rule | PMID
AGTim_EXP_1: Alanine---glyoxylate aminotransferase | L-Alanine [mitochondrion] + Glyoxylate [mitochondrion] + 0.352148 prot_B7ZP16 [cytoplasm] => Glycine [mitochondrion] + Pyruvate [mitochondrion] | several | 2.6.1.44 | Agxt2 | -
AGTim_EXP_2: Alanine---glyoxylate aminotransferase | L-Alanine [mitochondrion] + Glyoxylate [mitochondrion] + 74.5624 prot_E9PYH3 [cytoplasm] => Glycine [mitochondrion] + Pyruvate [mitochondrion] | several | 2.6.1.44 | Etnppl | -
AGTix: Alanine---glyoxylate aminotransferase, glyoxysome | L-Alanine [peroxisome] + Glyoxylate [peroxisome] + 0.112861 prot_O35423 [cytoplasm] => Glycine [peroxisome] + Pyruvate [peroxisome] | several | 2.6.1.44 | Agxt | -
ASNNm: L-asparaginase (mitochondrial) | L-Asparagine [mitochondrion] + H2O [mitochondrion] + 0.244315 prot_Q8C0M9 [cytoplasm] => L-Aspartate [mitochondrion] + Ammonium [mitochondrion] | several | 3.5.1.1, 3.5.1.38, 3.5.5.4 | Asrgl1 | -
ASPNATm: Aspartate N-acetyltransferase, mitochondrial | Acetyl Coenzyme A [mitochondrion] + L-Aspartate [mitochondrion] + 0.912804 prot_standard [cytoplasm] => N-Acetyl-L-Aspartate [mitochondrion] + CoA [mitochondrion] + H+ [mitochondrion] | several | 2.3.1.17 | - | -
ASPTAm: Aspartate transaminase | 2-Oxoglutarate [mitochondrion] + L-Aspartate [mitochondrion] + 24.8485 prot_P05202 [cytoplasm] => L-Glutamate [mitochondrion] + Oxaloacetate [mitochondrion] | several | 2.6.1.1 | Got2 | -
ASPTAm_REV: Aspartate transaminase (reversible) | L-Glutamate [mitochondrion] + Oxaloacetate [mitochondrion] + 3.57873 prot_P05202 [cytoplasm] => 2-Oxoglutarate [mitochondrion] + L-Aspartate [mitochondrion] | several | 2.6.1.1 | Got2 | -
DASPO1p: D-aspartate oxidase, peroxisomal | D-Aspartate [peroxisome] + H2O [peroxisome] + Oxygen [peroxisome] + 6.98736 prot_A0A1L1SS55 [cytoplasm] => Hydrogen Peroxide [peroxisome] + Ammonium [peroxisome] + Oxaloacetate [peroxisome] | several | 1.4.3.1, 1.4.3.15 | Ddo | -
NACASPAH_EXP_1: N-Acetyl-L-aspartate amidohydrolase | N-Acetyl-L-Aspartate + H2O + 0.138439 prot_B0QZP3 => Acetate + L-Aspartate | cytoplasm | 3.5.1.14, 3.5.1.15 | Aspa | -
ARGSS: Argininosuccinate synthase | L-Aspartate + ATP + L-Citrulline + 3.20139 prot_P16460 => AMP + L-Arginosuccinic Acid + H+ + Diphosphate | cytoplasm | 6.3.4.5 | Ass1 | -
ARGSL: Argininosuccinate lyase | L-Arginosuccinic Acid + 0.237343 prot_E0CY49 => L-Arginine + Fumarate | cytoplasm | 4.3.2.1 | Asl | -
ARGSL_REV: Argininosuccinate lyase (reversible) | L-Arginine + Fumarate + 0.237343 prot_E0CY49 => L-Arginosuccinic Acid | cytoplasm | 4.3.2.1 | Asl | -
ASNS1: Asparagine synthase (glutamine-hydrolysing) | L-Aspartate + ATP + L-Glutamine + H2O + 2.94307 prot_Q3TIA9 => AMP + L-Asparagine + L-Glutamate + H+ + Diphosphate | cytoplasm | 6.3.5.4 | Asns | -
ASNN: L-asparaginase | L-Asparagine + H2O + 0.436061 prot_A0JNU3 => L-Aspartate + Ammonium | cytoplasm | 3.5.1.1, 3.5.1.38, 3.5.5.4 | Aspg | -
ASPTA: Aspartate transaminase | 2-Oxoglutarate + L-Aspartate + 0.0364962 prot_P05201 => L-Glutamate + Oxaloacetate | cytoplasm | 2.6.1.1 | Got1 | -
ASPTA_REV: Aspartate transaminase (reversible) | L-Glutamate + Oxaloacetate + 0.0191741 prot_P05201 => 2-Oxoglutarate + L-Aspartate | cytoplasm | 2.6.1.1 | Got1 | -
NACASPAH_EXP_2: N-Acetyl-L-aspartate amidohydrolase | N-Acetyl-L-Aspartate + H2O + 1.74734 prot_A0A494B9B0 => Acetate + L-Aspartate | cytoplasm | 3.5.1.14, 3.5.1.15 | Acy3 | -
ALAR: Alanine racemase | L-Alanine + 0.0798176 prot_Q6P8V7 => D-Alanine | cytoplasm | 5.1.1.1 | Plpbp | -
ALAR_REV: Alanine racemase (reversible) | D-Alanine + 0.0798176 prot_Q6P8V7 => L-Alanine | cytoplasm | 5.1.1.1 | Plpbp | -

Genes: Agxt2, Etnppl, Agxt, Plpbp, Asl, Ass1, Aspg, Asrgl1, Asns, Got1, Got2, Ddo, Aspa, Acy3